KBase model GCF_000471965.1: Pentose phosphate pathway
Organism: Blattabacterium sp. (Nauphoeta cinerea)
5 reactions and 5 genes.
The model file names no subsystems; reactions are grouped by the subsystem or pathway that their identifiers have in BiGG, VMH, KEGG or MetaCyc, so a group may be only a fragment of its pathway.

1. D-Ribulose-5-phosphate 3-epimerase, EC 5.1.3.1
   D-Ribulose5-phosphate ⇌ D-Xylulose5-phosphate  (cytosol)
   Genes: K645_RS01690

2. Sedoheptulose-7-phosphate:D-glyceraldehyde-3-phosphate glycolaldehyde transferase, EC 2.2.1.1
   Glyceraldehyde3-phosphate + Sedoheptulose7-phosphate ⇌ ribose-5-phosphate + D-Xylulose5-phosphate  (cytosol)
   Genes: K645_RS01975 or K645_RS01970

3. ATP:D-ribose-5-phosphate diphosphotransferase, EC 2.7.6.1
   ATP + ribose-5-phosphate ⇌ AMP + H+ + PRPP  (cytosol)
   Genes: K645_RS02445

4. sedoheptulose-7-phosphate:D-glyceraldehyde-3-phosphate glyceronetransferase, EC 2.2.1.2
   Glyceraldehyde3-phosphate + Sedoheptulose7-phosphate ⇌ D-fructose-6-phosphate + D-Erythrose4-phosphate  (cytosol)
   Genes: K645_RS01060

5. D-ribose-5-phosphate aldose-ketose-isomerase, EC 5.3.1.6
   D-Ribulose5-phosphate → ribose-5-phosphate  (cytosol)

Genes: K645_RS01690, K645_RS01060, K645_RS02445, K645_RS01975, K645_RS01970